Reactions with no subsystem in Sphingobium chlorophenolicum L-1 (part 8 of 8)
Subsystem of Path2Models BMID000000140736, a genome-scale metabolic model of Sphingobium chlorophenolicum L-1. It holds 921 reactions and 844 genes.

813. MNXR23800_i
   H(+) + (1S,4R)-1-hydroxylimonen-2-one + reduced DCPIP ⇌ (1S,2S,4R)-limonene-1,2-diol + 2,6-dichloroindophenol  (intracellular)

814. MNXR9823_i, EC 3.3.2.8
   H2O + (4R)-limonene 1alpha,2alpha-epoxide ⇌ (1S,2S,4R)-limonene-1,2-diol  (intracellular)
   Genes: MetaCyc_GJJA_3402_MONOMER

815. MNXR23801_i
   H(+) + (1R,4S)-1-hydroxylimonen-2-one + reduced DCPIP ⇌ (1R,2R,4S)-limonene-1,2-diol + 2,6-dichloroindophenol  (intracellular)

816. MNXR63890_i, EC 3.2.1.52
   N-acetyl-beta-D-glucosamine + 1,6-anhydro-N-acetyl-beta-muramate ⇌ N-acetyl-β-D-glucosamine(anhydrous)-N-acetylmuramate + H2O  (intracellular)
   Genes: MetaCyc_GJJA_1471_MONOMER

817. MNXR24228_i, EC 3.5.1.28
   GlcNAc-1,6-anhMurNAc-L-Ala-γ-D-Glu-DAP-D-Ala + H2O ⇌ N-acetyl-β-D-glucosamine(anhydrous)-N-acetylmuramate + L-alanyl-gamma-D-glutamyl-meso-diaminopimelate-D-alanine  (intracellular)
   Genes: MetaCyc_GJJA_1684_MONOMER

818. MNXR62415_i, EC 3.2.1.52
   H2O + an N-acetyl-D-galactosalaminyl-[glycoprotein] ⇌ Polysaccharide + N-acetyl-beta-D-galactosamine  (intracellular)
   Genes: MetaCyc_GJJA_1471_MONOMER

819. 4-hydroxy-3-methoxycinnamoyl-sugar hydrolase, EC 3.1.1.73
   2 H(+) + Polysaccharide + ferulate ⇌ feruloyl-polysaccharide + H2O  (intracellular)
   Genes: MetaCyc_GJJA_4051_MONOMER

820. MNXR62645_i, EC 3.2.1.52
   H2O + beta-D-GlcpNAc-(1->4)-beta-D-GlcpNAc-(1->4)-beta-D-GlcpNAc ⇌ N-acetyl-D-glucosamine + N,N'-diacetylchitobiose  (intracellular)
   Genes: MetaCyc_GJJA_1471_MONOMER

821. MNXR23805_i
   CoA + ATP + (3S)-3-isopropenyl-6-oxoheptanoate ⇌ (3S)-3-isopropenyl-6-oxoheptanoyl-CoA + ADP + phosphate  (intracellular)

822. MNXR2316_i, EC 6.3.3.2
   (6R)-5,10-methenyltetrahydrofolate + ADP + phosphate ⇌ (6S)-5-formyltetrahydrofolate(2-) + ATP  (intracellular)
   Genes: MetaCyc_GJJA_1222_MONOMER

823. MNXR26369_i, EC 6.3.2.10
   H(+) + UDP-N-acetylmuramoyl-L-alanyl-gamma-D-glutamyl-L-lysyl-D-alanyl-D-alanine(3-) + ADP + phosphate ⇌ ATP + D-alanyl-D-alanine + UDP-N-acetylmuramoyl-L-alanyl-D-gamma-glutamyl-L-lysine(3-)  (intracellular)
   Genes: MetaCyc_GJJA_1455_MONOMER

824. R03445
   H(+) + 4-(2-aminophenyl)-2,4-dioxobutanoate ⇌ H(+) + kynurenate + H2O  (intracellular)

825. ATP:protein phosphotransferase, EC 2.7.1.13, 2.7.11.1, 2.7.11.10, 2.7.11.11, 2.7.11.12, 2.7.11.13, 2.7.11.17, 2.7.11.21, 2.7.11.22, 2.7.11.24, 2.7.11.25, 2.7.11.30, 2.7.11.8, 2.7.11.9, 2.7.12.1, 2.7.12.2
   ATP + protein polypeptide chain ⇌ a phosphoprotein + ADP  (intracellular)
   Genes: MetaCyc_GJJA_3814_MONOMER or MetaCyc_GJJA_1657_MONOMER or MetaCyc_GJJA_4004_MONOMER

826. MNXR20792_i
   (S)-4,5-dihydroxypentane-2,3-dione ⇌ (2S,4S)-2-methyl-2,4-dihydroxydihydrofuran-3-one  (intracellular)

827. MNXR20794_i
   H2O + (2S,4S)-2-methyl-2,4-dihydroxydihydrofuran-3-one ⇌ (2S,4S)-2-methyl-2,3,3,4-tetrahydroxytetrahydrofuran  (intracellular)

828. MNXR24096_i, EC 1.14.13.105
   H(+) + 3-isopropenyl-6-oxoheptanoate ⇌ 7-hydroxy-4-isopropenyl-7-methyloxepan-2-one  (intracellular)

829. MNXR62124_i
   (S)-4,5-dihydroxypentane-2,3-dione ⇌ (2R,4S)-2-methyl-2,4-dihydroxydihydrofuran-3-one  (intracellular)

830. MNXR62125_i
   H2O + (2R,4S)-2-methyl-2,4-dihydroxydihydrofuran-3-one ⇌ (2R,4S)-2-methyltetrahydrofuran-2,3,3,4-tetrol  (intracellular)

831. R03954
   H(+) + H2O + xanthurenate ⇌ H(+) + 4-(2-amino-3-hydroxyphenyl)-2,4-dioxobutanoate  (intracellular)

832. MNXR9339_i, EC 3.1.3.73
   H2O + adenosylcobalamin 5'-phosphate ⇌ adenosylcobalamin + phosphate  (intracellular)

833. MNXR22400_i
   cyclic- 3,4-O-oxalyl-L-threonate ⇌ cyclic-2,3-O-oxalyl-L-threonate  (intracellular)

834. MNXR22398_i
   2,3-diketogulonate ⇌ 2-carboxy-L-xylonolactone  (intracellular)

835. MNXR22399_i
   H2O + 2-carboxy-L-xylonolactone ⇌ H(+) + 2-carboxy-L-threo-pentonate  (intracellular)

836. MNXR61880_i, EC 2.3.2.8
   protein polypeptide chain + Arg-tRNA(Arg) ⇌ tRNA(Arg) + a [protein]-L-arginine  (intracellular)
   Genes: MetaCyc_GJJA_1244_MONOMER

837. (2S)-2-Methylacyl-CoA 2-epimerase, EC 5.1.99.4
   (2R)-2-methylacyl-CoA ⇌ (2S)-2-methylacyl-CoA  (intracellular)
   Genes: MetaCyc_GJJA_3286_MONOMER or MetaCyc_GJJA_3299_MONOMER or MetaCyc_GJJA_3889_MONOMER or MetaCyc_GJJA_4068_MONOMER or MetaCyc_GJJA_184_MONOMER

838. MNXR24216_i, EC 3.2.2.20
   3-methyladenine + a DNA containing a purinic site ⇌ a DNA with alkylated adenine + H2O  (intracellular)
   Genes: MetaCyc_GJJA_2311_MONOMER

839. MNXR20312_i
   a protein with oxidized disulfide bonds ⇌ a protein with reduced sulfide groups  (intracellular)
   Genes: MetaCyc_GJJA_3538_MONOMER or MetaCyc_GJJA_4048_MONOMER or MetaCyc_GJJA_2965_MONOMER

840. MNXR24122_i, EC 3.2.2.28
   DNA containing a base with lesion + H2O ⇌ base with lesion + a DNA containing abasic site  (intracellular)
   Genes: MetaCyc_GJJA_856_MONOMER

841. MNXR20028_i, EC 4.2.99.18
   a 3'-terminal unsaturated sugar + a 5'-phosphopolynucleotide ⇌ a DNA containing abasic site  (intracellular)
   Genes: MetaCyc_GJJA_1041_MONOMER

842. MNXR24190_i, EC 6.5.1.-
   a 3' half-tRNA molecule with a hydroxyl on its 5' end ⇌ a ligated tRNA  (intracellular)
   Genes: MetaCyc_GJJA_219_MONOMER or MetaCyc_GJJA_2958_MONOMER

843. MNXR24217_i, EC 3.2.1.-
   a peptidoglycan polymer ⇌ a peptidoglycan polymer with GlcNAc end + a peptidoglycan polymer with 1,6-anhydromuropeptide end  (intracellular)
   Genes: MetaCyc_GJJA_731_MONOMER

844. MNXR63387_i, EC 2.4.1.80
   H(+) + UDP + D-glucosyl-N-acylsphingosine ⇌ UDP-D-glucose(2-) + a plant ceramide (I)  (intracellular)
   Genes: MetaCyc_GJJA_680_MONOMER

845. MNXR61900_i, EC 2.4.1.80
   H(+) + UDP + D-glucosyl-N-acylsphingosine ⇌ N-acylsphingosine + UDP-D-glucose(2-)  (intracellular)
   Genes: MetaCyc_GJJA_680_MONOMER

846. MNXR18699_i, EC 4.5.1.-
   H(+) + 3,5-dichloro-2-methyl-muconolactone ⇌ Cl(-) + 3-chloro-2-methyl-dienelactone  (intracellular)

847. MNXR10796_i
   H2O + 3-chloro-2-methyl-dienelactone ⇌ 3 H(+) + 3-chloro-2-methyl-maleylacetate  (intracellular)

848. MNXR20884_i
   H(+) + 2-oxo-2H-pyran-4,6-dicarboxylate + Cl(-) ⇌ 6-chloro-2-hydroxy-4-carboxymuconate-6-semialdehyde  (intracellular)

849. R05391, EC 5.5.1.7
   3-chloro-cis,cis-muconate(2-) ⇌ 4-carboxylatomethylenebut-2-en-4-olide + Cl(-)  (intracellular)
   Genes: MetaCyc_GJJA_4125_MONOMER

850. MNXR63182_i, EC 3.1.2.4
   H2O + 3-hydroxy-isobutyryl-CoA ⇌ H(+) + CoA + 3-hydroxy-2-isobutyrate  (intracellular)
   Genes: MetaCyc_GJJA_1093_MONOMER

851. 3-Hydroxy-2-methylpropanoyl-CoA hydrolase, EC 3.1.2.4
   H(+) + CoA + 3-hydroxy-2-isobutyrate ⇌ 3-hydroxy-2-methylpropanoyl-CoA(4-) + H2O  (intracellular)

852. MNXR62029_i, EC 4.2.1.17
   H2O + methylacrylyl-CoA ⇌ 3-hydroxy-2-methylpropanoyl-CoA(4-)  (intracellular)
   Genes: MetaCyc_GJJA_3031_MONOMER or MetaCyc_GJJA_3115_MONOMER or MetaCyc_GJJA_3124_MONOMER or MetaCyc_GJJA_3298_MONOMER or MetaCyc_GJJA_3304_MONOMER or MetaCyc_GJJA_3309_MONOMER or MetaCyc_GJJA_3313_MONOMER or MetaCyc_GJJA_3374_MONOMER or MetaCyc_GJJA_3445_MONOMER or MetaCyc_GJJA_3565_MONOMER or MetaCyc_GJJA_3642_MONOMER or MetaCyc_GJJA_3659_MONOMER or MetaCyc_GJJA_3672_MONOMER or MetaCyc_GJJA_3675_MONOMER or MetaCyc_GJJA_3703_MONOMER or MetaCyc_GJJA_3717_MONOMER or MetaCyc_GJJA_3731_MONOMER or MetaCyc_GJJA_3887_MONOMER or MetaCyc_GJJA_3965_MONOMER or MetaCyc_GJJA_3994_MONOMER or MetaCyc_GJJA_4044_MONOMER or MetaCyc_GJJA_4054_MONOMER or MetaCyc_GJJA_4063_MONOMER or MetaCyc_GJJA_4067_MONOMER or MetaCyc_GJJA_170_MONOMER or MetaCyc_GJJA_171_MONOMER or MetaCyc_GJJA_183_MONOMER or MetaCyc_GJJA_321_MONOMER or MetaCyc_GJJA_595_MONOMER or MetaCyc_GJJA_598_MONOMER or MetaCyc_GJJA_1017_MONOMER or MetaCyc_GJJA_1095_MONOMER or MetaCyc_GJJA_1188_MONOMER or MetaCyc_GJJA_2148_MONOMER or MetaCyc_GJJA_2164_MONOMER or MetaCyc_GJJA_2175_MONOMER or MetaCyc_GJJA_4057_MONOMER

853. MNXR11325_i, EC 2.7.8.26
   H(+) + GMP(3-) + adenosylcobalamin 5'-phosphate ⇌ adenosylcobinamide-GDP + alpha-ribazole 5'-phosphate(2-)  (intracellular)
   Genes: MetaCyc_GJJA_3804_MONOMER

854. MNXR6607_i, EC 3.3.2.10
   a glycol ⇌ an epoxide + H2O  (intracellular)
   Genes: MetaCyc_GJJA_3512_MONOMER

855. MNXR22022_i, EC 3.1.1.1
   H2O + benzyl-6-hydroxy-2-cyclohexene-on-oyl ⇌ H(+) + benzyl alcohol + 6-hydroxy-2-cyclohexen-one-carboxylate  (intracellular)
   Genes: MetaCyc_GJJA_4029_MONOMER or MetaCyc_GJJA_4086_MONOMER or MetaCyc_GJJA_3397_MONOMER or MetaCyc_GJJA_3506_MONOMER

856. MNXR22021_i, EC 3.1.1.1
   H2O + salicyl-6-hydroxy-2-cyclohexene-on-oyl ⇌ H(+) + salicyl alcohol + 6-hydroxy-2-cyclohexen-one-carboxylate  (intracellular)
   Genes: MetaCyc_GJJA_4029_MONOMER or MetaCyc_GJJA_4086_MONOMER or MetaCyc_GJJA_3397_MONOMER or MetaCyc_GJJA_3506_MONOMER

857. MNXR62102_i, EC 2.5.1.17
   ATP + cob(I)yrinate a,c-diamide ⇌ adenosylcob(III)yrinate a,c-diamide + triphosphate(4-)  (intracellular)
   Genes: MetaCyc_GJJA_3829_MONOMER or MetaCyc_GJJA_43_MONOMER

858. MNXR24138_i, EC 4.2.99.18
   a DNA containing a apyrimidinic site ⇌ a damaged DNA pyrimidine  (intracellular)
   Genes: MetaCyc_GJJA_1041_MONOMER

859. MNXR19579_i, EC 2.7.13.3
   H(+) + a protein N-phospho-L-histidine + ADP ⇌ ATP + a [protein]-L-histidine  (intracellular)
   Genes: MetaCyc_GJJA_1310_MONOMER or MetaCyc_GJJA_1565_MONOMER or MetaCyc_GJJA_2544_MONOMER

860. MNXR61951_i, EC 2.4.1.-
   H(+) + dTDP + alpha-D-FucNAc4-(1->4)-beta-D-ManNAcA-(1->4)-D-GlcNAc-undecaprenyl diphosphate ⇌ beta-D-ManNAcA-(1->4)-alpha-D-GlcNAc-1-diphospho-ditrans,octacis-undecaprenol + dTDP-4-acetamido-4,6-dideoxy-D-galactose  (intracellular)

861. MNXR49336_i, EC 5.2.1.8
   peptidylproline (ω = 180) ⇌ peptidylproline (ω = 0)  (intracellular)
   Genes: MetaCyc_GJJA_2_MONOMER or MetaCyc_GJJA_1288_MONOMER or MetaCyc_GJJA_1334_MONOMER or MetaCyc_GJJA_1615_MONOMER or MetaCyc_GJJA_1814_MONOMER or MetaCyc_GJJA_2482_MONOMER or MetaCyc_GJJA_2498_MONOMER

862. MNXR63873_i, EC 2.7.7.-
   single-stranded DNA ⇌ a short RNA Segment  (intracellular)
   Genes: MetaCyc_GJJA_541_MONOMER or MetaCyc_GJJA_2028_MONOMER or MetaCyc_GJJA_2470_MONOMER

863. MNXR20037_i, EC 5.3.3.14
   a cis-Δ3-decenoyl-[acp] ⇌ a trans-Δ2-decenoyl-[acp]  (intracellular)

864. MNXR61727_i, EC 3.2.1.8
   H2O + a (1→4)-β-D-xylan ⇌ xylotetraose  (intracellular)
   Genes: MetaCyc_GJJA_996_MONOMER

865. MNXR61705_i, EC 3.2.1.37
   H2O + xylotetraose ⇌ beta-D-xylose  (intracellular)

866. MNXR61873_i, EC 3.1.1.29
   H2O + N-substituted aminoacyl-tRNA ⇌ an N-substituted amino acid + polynucleotide  (intracellular)
   Genes: MetaCyc_GJJA_852_MONOMER

867. MNXR61668_i, EC 3.1.30.1, 3.1.30.2
   H2O + polynucleotide ⇌ a 5'-phosphooligonucleotide + a 5'-phosphomononucleotide  (intracellular)
   Genes: MetaCyc_GJJA_2032_MONOMER

868. L-Leucyl-tRNA:protein leucyltransferase, EC 2.3.2.6
   Leu-tRNA(Leu) + protein polypeptide chain ⇌ L-leucyl-protein + polynucleotide  (intracellular)
   Genes: MetaCyc_GJJA_1728_MONOMER

869. MNXR62606_i, EC 3.1.1.29
   H2O + Asn-tRNA(Asn) ⇌ 2 H(+) + L-asparagine zwitterion + tRNA(Asn)  (intracellular)
   Genes: MetaCyc_GJJA_852_MONOMER

870. MNXR58306_i, EC 4.2.1.107
   H2O + (24E)-3alpha,7alpha,12alpha-trihydroxy-5beta-cholest-24-en-26-oyl-CoA ⇌ (24R,25R)-3α,7α,12α,24-tetrahydroxy-5β-cholestanoyl CoA  (intracellular)
   Genes: MetaCyc_GJJA_3894_MONOMER

871. MNXR62032_i, EC 5.1.99.1
   (S)-methylmalonyl-CoA ⇌ (R)-methylmalonyl-CoA  (intracellular)
   Genes: MetaCyc_GJJA_777_MONOMER

872. MNXR20475_i, EC 2.7.1.95
   H(+) + a kanamycin-3-phosphate + ADP ⇌ kanamycins + ATP  (intracellular)
   Genes: MetaCyc_GJJA_3333_MONOMER or MetaCyc_GJJA_3572_MONOMER or MetaCyc_GJJA_3627_MONOMER or MetaCyc_GJJA_3883_MONOMER or MetaCyc_GJJA_160_MONOMER or MetaCyc_GJJA_612_MONOMER or MetaCyc_GJJA_743_MONOMER or MetaCyc_GJJA_913_MONOMER or MetaCyc_GJJA_1704_MONOMER or MetaCyc_GJJA_1918_MONOMER or MetaCyc_GJJA_2191_MONOMER

873. MNXR62348_i, EC 3.4.16.4
   a peptidoglycan dimer (meso-diaminopimelate containing) + 2 H2O ⇌ a peptidoglycan with D,D cross-links (meso-diaminopimelate containing) + 2 D-alanine zwitterion + Undecaprenyl diphosphate  (intracellular)
   Genes: MetaCyc_GJJA_730_MONOMER

874. MNXR62358_i, EC 3.4.16.4
   H(+) + a peptidoglycan with D,D cross-link (E. faecium) + 4 D-alanine zwitterion + Undecaprenyl diphosphate ⇌ 2 a peptidoglycan dimer (E. faeciums) + 3 H2O  (intracellular)
   Genes: MetaCyc_GJJA_730_MONOMER

875. MNXR62357_i, EC 2.4.1.129
   H(+) + a peptidoglycan dimer (E. faeciums) + Undecaprenyl diphosphate ⇌ 2 N-acetylmuramoyl-L-alanyl-D-isoglutaminyl-N-(β-D-asparaginyl)-L-lysyl-D-alanyl-D-alanine-diphosphoundecaprenyl-N-acetylglucosamine  (intracellular)
   Genes: MetaCyc_GJJA_29_MONOMER or MetaCyc_GJJA_864_MONOMER or MetaCyc_GJJA_1140_MONOMER or MetaCyc_GJJA_1457_MONOMER or MetaCyc_GJJA_2288_MONOMER

876. MNXR62278_i, EC 3.4.16.4
   H(+) + a peptidoglycan with D,D cross-link (S. aureus) + 4 D-alanine zwitterion + Undecaprenyl diphosphate ⇌ 2 a peptidoglycan dimer (S. aureus) + 3 H2O  (intracellular)
   Genes: MetaCyc_GJJA_730_MONOMER

877. MNXR62347_i, EC 2.4.1.129
   H(+) + a peptidoglycan dimer (S. aureus) + Undecaprenyl diphosphate ⇌ 2 undecaprenyldiphospho-N-acetyl-(N-acetylglucosaminyl)muramoyl-L-alanyl-D-isoglutaminyl-(glycyl)5-L-lysyl-D-alanyl-D-alanine  (intracellular)
   Genes: MetaCyc_GJJA_29_MONOMER or MetaCyc_GJJA_864_MONOMER or MetaCyc_GJJA_1140_MONOMER or MetaCyc_GJJA_1457_MONOMER or MetaCyc_GJJA_2288_MONOMER

878. MNXR19851_i, EC 3.4.16.4
   D-alanine zwitterion + a N-acetylglucosamine--N-acetylmuramyl-(tetrapeptide) pyrophosphoryl-undecaprenol ⇌ a lipid II + H2O  (intracellular)
   Genes: MetaCyc_GJJA_730_MONOMER

879. MNXR21182_i
   4 H2O + 2 a peptidoglycan dimer (mycobacteria) ⇌ H(+) + a peptidoglycan with D,D cross-links (mycobacteria) + 4 D-alanine zwitterion + ω, mono-trans,octa-cis-decaprenyl diphosphate  (intracellular)
   Genes: MetaCyc_GJJA_2288_MONOMER

880. MNXR21372_i, EC 2.4.1.-
   H(+) + ω, mono-trans,octa-cis-decaprenyl diphosphate + a peptidoglycan dimer (mycobacteria) ⇌ 2 N-acetylglucosamine--N-acetylmuramyl-(pentapeptide) pyrophosphoryl-decaprenol  (intracellular)
   Genes: MetaCyc_GJJA_2288_MONOMER

881. MNXR21181_i
   4 H2O + 2 a peptidoglycan dimer (mycobacteria) ⇌ H(+) + a peptidoglycan with L,D cross-links (mycobacteria) + 4 D-alanine zwitterion + ω, mono-trans,octa-cis-decaprenyl diphosphate  (intracellular)

882. MNXR61525_i, EC 2.4.1.129
   undecaprenyldiphosphonato-N-acetyl-(N-acetylglucosaminyl)muramoyl-L-alanyl-gamma-D-glutamyl-L-lysyl-D-alanyl-D-alanine + peptidoglycan ⇌ peptidoglycan + Undecaprenyl diphosphate  (intracellular)
   Genes: MetaCyc_GJJA_29_MONOMER or MetaCyc_GJJA_864_MONOMER or MetaCyc_GJJA_1140_MONOMER or MetaCyc_GJJA_1457_MONOMER or MetaCyc_GJJA_2288_MONOMER

883. MNXR63920_i, EC 2.4.1.129
   H(+) + a peptidoglycan dimer (meso-diaminopimelate containing) + Undecaprenyl diphosphate ⇌ 2 N-acetylmuramoyl-L-alanyl-D-glutamyl-meso-2,6-diaminopimelyl-D-alanyl-D-alanine-diphosphoundecaprenyl-N-acetylglucosamine  (intracellular)
   Genes: MetaCyc_GJJA_1029_MONOMER or MetaCyc_GJJA_29_MONOMER or MetaCyc_GJJA_864_MONOMER or MetaCyc_GJJA_1140_MONOMER or MetaCyc_GJJA_1457_MONOMER or MetaCyc_GJJA_2288_MONOMER

884. MNXR62355_i, EC 2.4.1.129
   H(+) + a peptidoglycan dimer (tetrapeptide) + Undecaprenyl diphosphate ⇌ 2 N-acetylmuramoyl-L-alanyl-D-isoglutaminyl-N-(β-D-asparaginyl)-L-lysyl-D-alanine-diphosphoundecaprenyl-N-acetylglucosamine  (intracellular)
   Genes: MetaCyc_GJJA_29_MONOMER or MetaCyc_GJJA_864_MONOMER or MetaCyc_GJJA_1140_MONOMER or MetaCyc_GJJA_1457_MONOMER or MetaCyc_GJJA_2288_MONOMER

885. MNXR37688_i, EC 6.2.1.26
   ADP + phosphate + 4-(2'-carboxyphenyl)-4-oxobutyryl-CoA ⇌ CoA + 2-succinatobenzoate + ATP  (intracellular)
   Genes: MetaCyc_GJJA_3010_MONOMER or MetaCyc_GJJA_3360_MONOMER or MetaCyc_GJJA_3442_MONOMER or MetaCyc_GJJA_3564_MONOMER or MetaCyc_GJJA_3651_MONOMER or MetaCyc_GJJA_3723_MONOMER or MetaCyc_GJJA_3888_MONOMER or MetaCyc_GJJA_3890_MONOMER or MetaCyc_GJJA_3901_MONOMER or MetaCyc_GJJA_3904_MONOMER or MetaCyc_GJJA_3938_MONOMER or MetaCyc_GJJA_3964_MONOMER or MetaCyc_GJJA_3991_MONOMER or MetaCyc_GJJA_4045_MONOMER or MetaCyc_GJJA_100_MONOMER or MetaCyc_GJJA_164_MONOMER or MetaCyc_GJJA_608_MONOMER or MetaCyc_GJJA_695_MONOMER

886. MNXR20038_i, EC 5.3.4.1
   a protein with correct disulfide bonds ⇌ a protein with incorrect disulfide bonds  (intracellular)
   Genes: MetaCyc_GJJA_2115_MONOMER or MetaCyc_GJJA_2116_MONOMER

887. MNXR61838_i, EC 5.99.1.3
   ATP + double-stranded DNA ⇌ a negatively supercoiled DNA + ADP + phosphate  (intracellular)
   Genes: MetaCyc_GJJA_2312_MONOMER or MetaCyc_GJJA_384_MONOMER or MetaCyc_GJJA_404_MONOMER or MetaCyc_GJJA_683_MONOMER

888. MNXR20040_i, EC 5.99.1.2
   a negatively supercoiled DNA ⇌ a relaxed DNA  (intracellular)
   Genes: MetaCyc_GJJA_3057_MONOMER or MetaCyc_GJJA_787_MONOMER

889. MNXR24139_i, EC 3.2.2.23
   an AP(apurinic or apyrimidinic) site created by glycosylic bond cleavage ⇌ a damaged DNA (purine or pyrimidine)  (intracellular)
   Genes: MetaCyc_GJJA_2969_MONOMER

890. RXN-14026
   CMP + H2O ⇌ cytidine + phosphate  (intracellular)

891. MNXR63871_i
   ADP + single-stranded DNA + phosphate ⇌ a supercoiled duplex DNA + ATP  (intracellular)
   Genes: MetaCyc_GJJA_4190_MONOMER or MetaCyc_GJJA_19_MONOMER or MetaCyc_GJJA_273_MONOMER or MetaCyc_GJJA_664_MONOMER or MetaCyc_GJJA_1529_MONOMER or MetaCyc_GJJA_1967_MONOMER or MetaCyc_GJJA_1987_MONOMER

892. MNXR19655_i, EC 3.1.22.4
   DNA combined with exogenous DNA to form a recombinational junction ⇌ resolution of recombinational junction formation of two intact strands  (intracellular)
   Genes: MetaCyc_GJJA_575_MONOMER or MetaCyc_GJJA_2915_MONOMER

893. MNXR6608_i, EC 3.3.2.8
   limonene 1,2-epoxide + H2O ⇌ limonene-1,2-diol  (intracellular)
   Genes: MetaCyc_GJJA_3402_MONOMER

894. MNXR24206_i, EC 2.7.7.-
   an insertion sequence element IS30 ⇌ an insertion sequence IS30 with integrated transposon  (intracellular)
   Genes: MetaCyc_GJJA_1879_MONOMER

895. MNXR20621_i, EC 1.11.1.7
   2 H2O + 2 a phenoxyl radical of a phenolic donor ⇌ a phenolic donor + hydrogen peroxide  (intracellular)
   Genes: MetaCyc_GJJA_3276_MONOMER

896. beta-Lactamhydrolase, EC 3.5.2.6
   beta-lactam + H2O ⇌ a substituted β-amino acid  (intracellular)
   Genes: MetaCyc_GJJA_3641_MONOMER or MetaCyc_GJJA_587_MONOMER or MetaCyc_GJJA_1989_MONOMER or MetaCyc_GJJA_2635_MONOMER or MetaCyc_GJJA_639_MONOMER or MetaCyc_GJJA_2666_MONOMER or MetaCyc_GJJA_2866_MONOMER

897. MNXR55552_i, EC 2.7.6.5
   H(+) + guanosine 3',5'-bis(diphosphate) + AMP ⇌ ATP + GDP(2-)  (intracellular)
   Genes: MetaCyc_GJJA_2850_MONOMER

898. MNXR63988_i, EC 1.17.4.-
   H2O + dGDP + an oxidized NrdH glutaredoxin-like protein ⇌ GDP(2-) + a reduced NrdH glutaredoxin-like protein  (intracellular)

899. MNXR63987_i, EC 1.17.4.-
   H2O + dADP + an oxidized NrdH glutaredoxin-like protein ⇌ ADP + a reduced NrdH glutaredoxin-like protein  (intracellular)

900. MNXR62119_i, EC 1.17.4.-
   CDP + an oxidized NrdH glutaredoxin-like protein ⇌ H2O + dCDP + a reduced NrdH glutaredoxin-like protein  (intracellular)

901. MNXR63986_i, EC 1.17.4.-
   UDP + a reduced NrdH glutaredoxin-like protein ⇌ H2O + dUDP + an oxidized NrdH glutaredoxin-like protein  (intracellular)

902. MNXR2850_i, EC 5.3.1.12
   D-galacturonate ⇌ D-tagaturonate  (intracellular)
   Genes: MetaCyc_GJJA_3146_MONOMER

903. ATP:1,6-anhydro-N-acetylmuramate 6-phosphotransferase, EC 2.7.1.170
   H2O + 1,6-anhydro-N-acetyl-beta-muramate + ATP ⇌ H(+) + N-acetyl-beta-muramate 6-phosphate + ADP  (intracellular)
   Genes: MetaCyc_GJJA_531_MONOMER

904. MNXR56429_i, EC 3.1.3.3
   H(+) + serine zwitterion + phosphate ⇌ H(+) + O-phosphonatooxyserine(2-) + H2O  (intracellular)
   Genes: MetaCyc_GJJA_574_MONOMER

905. MNXR62226_i, EC 4.1.2.25
   glycolaldehyde + 2-amino-6-(hydroxymethyl)-7,8-dihydropteridin-4-ol ⇌ 7,8-dihydromonapterin  (intracellular)
   Genes: MetaCyc_GJJA_410_MONOMER

906. MNXR19964_i, EC 3.5.1.98
   N(6)-acetyl-L-lysine zwitterion + a deacetylated histone ⇌ an acetylated histone  (intracellular)
   Genes: MetaCyc_GJJA_301_MONOMER

907. MNXR19703_i, EC 3.1.6.4
   H(+) + [chondroitin]-N-acetyl-galactosamine + sulfate ⇌ [chondroitin]-6-O-sulfo-N-acetylgalactosamine + H2O  (intracellular)
   Genes: MetaCyc_GJJA_450_MONOMER

908. MNXR21566_i, EC 3.1.6.4
   H(+) + [keratan]-galactose + sulfate ⇌ [keratan]-galactose 6'-sulfate + H2O  (intracellular)
   Genes: MetaCyc_GJJA_450_MONOMER

909. MNXR9196_i, EC 5.4.99.19
   a 16S rRNA pseudouridine516 ⇌ a 16S rRNA uridine516  (intracellular)
   Genes: MetaCyc_GJJA_670_MONOMER or MetaCyc_GJJA_1579_MONOMER

910. MNXR37417_i, EC 2.7.1.4
   H(+) + ADP + beta-D-fructofuranose 6-phosphate(2-) ⇌ keto-D-fructose + ATP  (intracellular)
   Genes: MetaCyc_GJJA_2638_MONOMER

911. MNXR24324_i, EC 3.1.13.1
   AMP + RNase II substrate with no poly-A tail ⇌ RNase II poly-A substrate mRNA  (intracellular)
   Genes: MetaCyc_GJJA_2443_MONOMER or MetaCyc_GJJA_423_MONOMER

912. D-arabinose-5-phosphate aldose-ketose-isomerase, EC 5.3.1.13
   D-arabinose 5-phosphate ⇌ D-ribulose 5-phosphate(2-)  (intracellular)
   Genes: MetaCyc_GJJA_2609_MONOMER

913. MNXR24434_i, EC 3.1.3.12
   trehalose-trans-methoxy-mono-mycolate + phosphate ⇌ 6-O-trans-methoxy-mycolyl-trehalose-6-phosphate + H2O  (intracellular)
   Genes: MetaCyc_GJJA_401_MONOMER

914. MNXR24433_i, EC 3.1.3.12
   trehalose-cis-methoxy-mono-mycolate + phosphate ⇌ 6-O-cis-methoxy-mycolyl-trehalose-6-phosphate + H2O  (intracellular)
   Genes: MetaCyc_GJJA_401_MONOMER

915. MNXR24436_i, EC 3.1.3.12
   trehalose-trans-keto-mono-mycolate + phosphate ⇌ 6-O-trans-keto-mycolyl-trehalose-6-phosphate + H2O  (intracellular)
   Genes: MetaCyc_GJJA_401_MONOMER

916. BIOMASS_REACTION
   glycine + L-tyrosine zwitterion + L-aspartate(1-) + L-lysinium(1+) + L-threonine zwitterion + L-isoleucine zwitterion + L-leucine zwitterion + L-valine zwitterion + L-argininium(1+) + L-asparagine zwitterion + glutamate(1-) + L-glutamine zwitterion + L-proline + L-histidine zwitterion + L-alanine zwitterion + L-serine + L-cysteine zwitterion + L-methionine zwitterion + L-phenylalanine + L-tryptophan zwitterion + AMP + GMP(3-) + CMP + UMP(2-) + dAMP + dGMP(2-) + dCMP(2-) + dTMP + glycogen + ATP → ADP + phosphate + biomass  (biomass)

917. MNXR19827_i, EC 3.4.11.-, 3.4.11.2, 3.4.21.-
   polypeptide ⇌ 2 polypeptide  (intracellular)
   Genes: MetaCyc_GJJA_2301_MONOMER or MetaCyc_GJJA_2522_MONOMER

918. MNXR62024_i, EC 1.3.8.-
   H(+) + isobutyryl-CoA + FAD ⇌ H(+) + FADH2 + methylacrylyl-CoA  (intracellular)
   Genes: MetaCyc_GJJA_1018_MONOMER

919. MNXR20759_i, EC 5.3.2.5
   H(+) + 5-(methylsulfanyl)-2,3-dioxopentyl phosphate(2-) ⇌ 5-(methylsulfanyl)-2,3-dioxopentyl phosphate(2-)  (intracellular)
   Genes: MetaCyc_GJJA_4020_MONOMER

920. MNXR20651_i, EC 2.7.4.1
   ATP + long chain polyphosphate ⇌ long chain polyphosphate + ADP  (intracellular)
   Genes: MetaCyc_GJJA_1829_MONOMER or MetaCyc_GJJA_2875_MONOMER

921. MNXR63593_i, EC 1.11.1.7
   hydrogen peroxide + 2 Betanidin ⇌ betanidin quinone + 2 H2O + Betanidin  (intracellular)
   Genes: MetaCyc_GJJA_3276_MONOMER